Model Exported from COBRA Toolbox (emilpaulitz/PCM): Pyrimidine metabolism
Organism: an organism or community that the file does not name
29 reactions and 63 genes.

1. carbamoyl-phosphate:L-aspartate carbamoyltransferase (R01397), EC 2.1.3.2
   Aspartate + Carbamoyl phosphate -> Orthophosphate + H+, proton + N-Carbamoyl-L-aspartate  (chloroplast)
   Genes: LOC119985307 or LOC119989049

2. ATP:thymidine 5'-phosphotransferase (R01567), EC 2.7.1.145, 2.7.1.21
   Adenosine 5-triphosphate + H+, proton + Thymidine -> Adenosine 5-diphosphate + dTMP  (chloroplast)
   Genes: LOC119988352 or LOC119990637 or LOC120004815
   Note: Imported from aragem model, gpr from Uniprot

3. ATP:UMP phosphotransferase (R00158), EC 2.7.4.14, 2.7.4.22
   Adenosine 5-triphosphate + Uridine 5-phosphate <-> Adenosine 5-diphosphate + Uridine diphosphate  (chloroplast)
   Genes: LOC120001327 or LOC120008641

4. ATP:CMP phosphotransferase (R00512), EC 2.7.4.14, 2.7.4.25
   Adenosine 5-triphosphate + Cytidine 5-monophosphate <-> Adenosine 5-diphosphate + CDP  (chloroplast)
   Note: Imported from aragem model, gpr from Uniprot

5. ATP:deoxyuridine 5'-phosphotransferase (R02099), EC 2.7.1.145, 2.7.1.21
   Adenosine 5-triphosphate + H+, proton + Deoxyuridine -> Adenosine 5-diphosphate + dUMP  (chloroplast)
   Genes: LOC119988352 or LOC119990637 or LOC120004815
   Note: Imported from aragem model, gpr from Uniprot

6. 5,6-Dihydrouracil:NADP+ oxidoreductase (R00978), EC 1.3.1.2
   NADP+ + 5,6-Dihydrouracil <-> NADPH + H+, proton + Uracil  (chloroplast)
   Genes: LOC119987056

7. 5,6-Dihydrothymine:NADP+ oxidoreductase (R01415), EC 1.3.1.2
   NADP+ + (R)-5,6-Dihydrothymine <-> NADPH + H+, proton + Thymine  (chloroplast)
   Genes: LOC119987056

8. (S)-dihydroorotate amidohydrolase (R01993), EC 3.5.2.3
   H2O, water + (S)-Dihydroorotate <-> 2 H+, proton + N-Carbamoyl-L-aspartate  (chloroplast)
   Genes: lcl_NC_052248.1_prot_XP_038682080.1_182

9. dUTP nucleotidohydrolase (R02100), EC 3.6.1.23
   H2O, water + H+, proton + dUTP -> Diphosphate, Pyrophosphate + dUMP  (chloroplast)
   Genes: unknown gene
   Note: Evidence and GPR from Uniprot or BRENDA

10. UMP:diphosphate phospho-alpha-D-ribosyltransferase (R00966), EC 2.4.2.9
   Diphosphate, Pyrophosphate + Uridine 5-phosphate <-> Uracil + 5-Phosphoribosyl 1-pyrophosphate  (chloroplast)
   Genes: LOC120013276

11. orotidine-5'-phosphate:diphosphate phospho-alpha-D-ribosyl-transferase (R01870), EC 2.4.2.10
   Diphosphate, Pyrophosphate + Orotidine 5'-phosphate <-> 2 H+, proton + 5-Phosphoribosyl 1-pyrophosphate + Orotate  (chloroplast)
   Genes: Potri.003G198500 or Potri.001G026300
   Note: Evidence and GPR from Uniprot or BRENDA

12. 3-ureidopropanoate amidohydrolase (R00905), EC 3.5.1.6
   H2O, water + H+, proton + 3-Ureidopropionate -> CO2, carbon dioxide + Ammonia + beta-Alanine  (chloroplast)
   Genes: unknown gene
   Note: Evidence and GPR from Uniprot or BRENDA

13. cytidine aminohydrolase (R01878), EC 3.5.4.5
   H2O, water + H+, proton + Cytidine -> Ammonia + Uridine  (chloroplast)
   Genes: Potri.006G150600 or Potri.018G066400
   Note: Evidence and GPR from Uniprot or BRENDA

14. ATP:uridine 5'-phosphotransferase (R00964), EC 2.7.1.213, 2.7.1.48
   Adenosine 5-triphosphate + Uridine -> Adenosine 5-diphosphate + H+, proton + Uridine 5-phosphate  (chloroplast)
   Genes: lcl_NC_052243.1_prot_XP_038718214.1_1302 or lcl_NC_052243.1_prot_XP_038718215.1_1303
   Note: Imported from aragem model, gpr from Uniprot

15. UTP:formate 2'-oxidoreductase (R11635), EC 1.1.98.6
   Formate + Uridine triphosphate + H+, proton -> H2O, water + CO2, carbon dioxide + dUTP  (chloroplast)
   Note: Evidence and GPR from Uniprot or BRENDA

16. cytidine-5'-monophosphate phosphohydrolase (R00511), EC 3.1.3.5, 3.1.3.91
   H2O, water + Cytidine 5-monophosphate -> Orthophosphate + Cytidine  (chloroplast)
   Genes: lcl_NC_052244.1_prot_XP_038718838.1_2840
   Note: Evidence and GPR from Uniprot or BRENDA

17. ATP:cytidine 5'-phosphotransferase (R00513), EC 2.7.1.213, 2.7.1.48
   Adenosine 5-triphosphate + Cytidine -> Adenosine 5-diphosphate + Cytidine 5-monophosphate + H+, proton  (chloroplast)
   Genes: lcl_NC_052243.1_prot_XP_038718214.1_1302 or lcl_NC_052243.1_prot_XP_038718215.1_1303
   Note: Imported from aragem model, gpr from Uniprot

18. ATP:pseudouridine 5'-phosphotransferase (R03315), EC 2.7.1.83
   Adenosine 5-triphosphate + H+, proton + Pseudouridine -> Adenosine 5-diphosphate + Pseudouridine 5'-phosphate  (chloroplast)
   Genes: Potri.004G151600 or Potri.004G152100
   Note: Evidence and GPR from Uniprot or BRENDA

19. uracil hydro-lyase (adding D-ribose 5-phosphate;pseudouridine-5'-phosphate-forming) (R01055), EC 4.2.1.70
   2 H+, proton + Uracil + D-Ribose 5-phosphate <-> H2O, water + Pseudouridine 5'-phosphate  (chloroplast)
   Genes: Potri.013G154200 or Potri.009G048600 or Potri.002G014366 or Potri.005G199300 or Potri.002G014432 or Potri.005G247000 or Potri.001G254001
   Note: Evidence and GPR from Uniprot or BRENDA

20. uridine 5'-monophosphate phosphohydrolase (R00963), EC 3.1.3.5
   H2O, water + Uridine 5-phosphate -> Orthophosphate + Uridine  (chloroplast)
   Genes: lcl_NC_052244.1_prot_XP_038718838.1_2840
   Note: Evidence and GPR from Uniprot or BRENDA

21. GTP:uridine 5'-phosphotransferase (R00968), EC 2.7.1.48
   Guanosine triphosphate + Uridine -> Guanosine diphosphate + H+, proton + Uridine 5-phosphate  (chloroplast)
   Genes: lcl_NC_052243.1_prot_XP_038718214.1_1302 or lcl_NC_052243.1_prot_XP_038718215.1_1303
   Note: Imported from aragem model, gpr from Uniprot

22. deoxycytidine aminohydrolase (R02485), EC 3.5.4.5
   H2O, water + H+, proton + Deoxycytidine -> Ammonia + Deoxyuridine  (chloroplast)
   Genes: Potri.006G150600 or Potri.018G066400
   Note: Evidence and GPR from Uniprot or BRENDA

23. dCMP aminohydrolase (R01663), EC 3.5.4.12
   H2O, water + H+, proton + dCMP -> Ammonia + dUMP  (chloroplast)
   Genes: Potri.012G097800 or Potri.015G096400
   Note: Evidence and GPR from Uniprot or BRENDA

24. dUTP nucleotidohydrolase (R02330), EC 3.6.1.39
   H2O, water + dUTP -> Orthophosphate + H+, proton + dUDP  (chloroplast)
   Genes: atpB_GeneID:71437958_ATP_synthase_CF1_beta_subunit or lcl_NC_052235.1_prot_XP_038699456.1_1422 or lcl_NC_052235.1_prot_XP_038699457.1_1423 or lcl_NC_052239.1_prot_XP_038709036.1_1138 or lcl_NC_052239.1_prot_XP_038709227.1_375 or lcl_NC_052239.1_prot_XP_038709228.1_376 or lcl_NC_052239.1_prot_XP_038709794.1_82 or lcl_NC_052240.1_prot_XP_038712479.1_1228 or lcl_NC_052240.1_prot_XP_038712480.1_1229 or lcl_NC_052240.1_prot_XP_038712605.1_608 or lcl_NC_052241.1_prot_XP_038713619.1_1462 or lcl_NC_052241.1_prot_XP_038713620.1_1461 or lcl_NC_052242.1_prot_XP_038714857.1_74 or lcl_NC_052243.1_prot_XP_038716730.1_888 or lcl_NC_052243.1_prot_XP_038716731.1_889 or lcl_NC_052243.1_prot_XP_038718215.1_1303 or lcl_NC_052244.1_prot_XP_038720466.1_2093 or lcl_NC_052244.1_prot_XP_038720467.1_2092 or lcl_NC_052244.1_prot_XP_038720468.1_2091 or lcl_NC_052246.1_prot_XP_038725354.1_1783 or lcl_NC_052246.1_prot_XP_038726312.1_803 or lcl_NC_052248.1_prot_XP_038682000.1_155 or lcl_NC_052250.1_prot_XP_038685364.1_900 or lcl_NC_052250.1_prot_XP_038685365.1_901 or lcl_NC_052250.1_prot_XP_038685923.1_1533 or lcl_NC_052250.1_prot_XP_038686456.1_1139 or lcl_NC_052250.1_prot_XP_038686457.1_1140 or lcl_NC_052250.1_prot_XP_038686459.1_1141 or lcl_NC_052251.1_prot_XP_038687718.1_205 or lcl_NC_052252.1_prot_XP_038688865.1_2318 or lcl_NC_052252.1_prot_XP_038690482.1_3212 or lcl_NC_052252.1_prot_XP_038690483.1_3213 or lcl_NC_052253.1_prot_XP_038692522.1_40 or ndhK_GeneID:71437953_NADH_dehydrogenase_subunit_K
   Note: Evidence and GPR from Uniprot or BRENDA

25. 5,6-dihydrouracil amidohydrolase (R02269), EC 3.5.2.2
   H2O, water + 5,6-Dihydrouracil <-> 3-Ureidopropionate  (chloroplast)
   Genes: unknown gene
   Note: Evidence and GPR from Uniprot or BRENDA

26. dCTP aminohydrolase (R02325), EC 3.5.4.13
   H2O, water + dCTP -> Ammonia + 3 H+, proton + dUTP  (chloroplast)
   Note: Evidence and GPR from Uniprot or BRENDA

27. GTP:cytidine 5'-phosphotransferase (R00517), EC 2.7.1.48
   Guanosine triphosphate + Cytidine -> Guanosine diphosphate + Cytidine 5-monophosphate + H+, proton  (chloroplast)
   Genes: lcl_NC_052243.1_prot_XP_038718214.1_1302 or lcl_NC_052243.1_prot_XP_038718215.1_1303
   Note: Imported from aragem model, gpr from Uniprot

28. (S)-dihydroorotate:quinone oxidoreductase (R01868), EC 1.3.5.2
   Quinone + (S)-Dihydroorotate -> Hydroquinone + Orotate  (chloroplast)
   Genes: lcl_NC_052234.1_prot_XP_038689856.1_282 or lcl_NC_052244.1_prot_XP_038719002.1_1450
   Note: Evidence and GPR from Uniprot or BRENDA

29. orotidine-5'-phosphate carboxy-lyase (UMP-forming) (R00965), EC 4.1.1.23
   Orotidine 5'-phosphate -> CO2, carbon dioxide + 2 H+, proton + Uridine 5-phosphate  (chloroplast)
   Genes: Potri.003G198500 or Potri.001G026300
   Note: Evidence and GPR from Uniprot or BRENDA